Cell wall biosynthesis in Escherichia coli 0 1304
Subsystem of AGORA2 Escherichia coli 0 1304, a genome-scale metabolic model of Escherichia coli 0 1304, version 2.01. It holds 39 reactions and 37 genes.

reaction | equation | compartment | EC | gene rule | PMID
CDPEAS: R07384 | CMP + 2 H+ + Plasmenylethanolamine <-> 1-Alkenyl-2-acylglycerol + CDP-ethanolamine(1-) | cytosol | - | BD88_RS24445 or WP_000964134.1 | -
ETHAAL: Ethanolamine ammonia-lyase | Ethanolamine -> Acetaldehyde + Ammonium | cytosol | 4.3.1.7 | (WP_000769961.1 or BD88_RS09675) or (BD88_RS09680 or WP_000372370.1) or (BD88_RS17635 or WP_000423729.1) | -
ETHAP: Ethanolamine phosphorylase | Ethanolamine + phosphate -> (2-Aminoethyl)phosphonate + Hydrogen peroxide | cytosol | 4.99.1.- | BD88_RS05305 | -
G1PACT: glucosamine-1-phosphate N-acetyltransferase | Acetyl-CoA + D-Glucosamine 1-phosphate -> N-Acetyl-D-glucosamine 1-phosphate + CoA + H+ | cytosol | 2.3.1.157 | 1005441.3.4757_5_4.peg | -
GLNSP1: glutamine synthetase (uaaAgld) | ATP + Ammonium + Undecaprenyl-diphospho-N-acetylmuramoyl-(N-acetylglucosamine)-L-alanyl-D-glutamyl-L-lysyl-D-alanyl-D-alanine -> ADP + H+ + phosphate + Undecaprenyl-diphospho-N-acetylmuramoyl-(N-acetylglucosamine)-L-alanyl-D-glutaminyl-L-lysyl-D-alanyl-D-alanine | cytosol | 6.3.1.2 | BD88_RS02455 | -
HBCD: 3-hydroxybutyryl-CoA dehydrogenase | 3-hydroxyadipyl-CoA + NAD+ -> 2 H+ + NADH + 3-Oxoadipyl-CoA | cytosol | 1.1.1.157 | - | -
HDG3PACT: Hexadecanoyl(palmitoyl)-glycerol-3-phosphate O-acyltransferase | Glycerol 3-phosphate + fa6coa,Iso-C16:0 CoA Isohexadecanoyl-CoA <-> 1-hexadecanoyl-sn-glycerol 3-phosphate + CoA | cytosol | - | (WP_001272796.1 or BD88_RS01570) or (BD88_RS06695 and BD88_RS18270) | -
PGAMT: phosphoglucosamine mutase | D-Glucosamine 1-phosphate <-> D-Glucosamine 6-phosphate | cytosol | 5.4.2.10 | 1005441.3.4090_3.peg | -
SGAT: Stearoyl-glycerol-3-phosphate O-acyltransferase | Glycerol 3-phosphate + Stearoyl-CoA (n-C18:0CoA) -> 1-octadecanoyl-sn-glycerol 3-phosphate + CoA | cytosol | - | (WP_001272796.1 or BD88_RS01570) or (BD88_RS18270 and BD88_RS06695) | -
TDG3PACT: Tetradecanoyl-CoA(myristoyl)-glycerol-3-phosphate O-acyltransferase | Glycerol 3-phosphate + Tetradecanoyl-CoA (n-C14:0CoA) <-> 1-tetradecanoyl-sn-glycerol 3-phosphate + CoA | cytosol | - | (BD88_RS01570 or WP_001272796.1) or (BD88_RS06695 and BD88_RS18270) | -
TDPAGTA: dTDP-4-amino-4,6-dideoxy-D-glucose transaminase | dTDP-4-dehydro-6-deoxy-alpha-D-glucose(2-) + L-glutamate -> 2-Oxoglutarate + dTDP-4-amino-4,6-dideoxy-D-galactose | cytosol | 2.6.1.59 | BD88_RS02820 | -
TDPADGAT: dTDP-4-amino-4,6-dideoxy-D-glucose acetyltransferase | Acetyl-CoA + dTDP-4-amino-4,6-dideoxy-D-galactose -> CoA + dTDP-4-acetamido-4,6-dideoxy-D-galactose + H+ | cytosol | 2.3.1.210 | BD88_RS02825 | -
TDPDRE: DTDP-4-Dehydrorhamnose 3, 5-Epimerase | dTDP-4-dehydro-6-deoxy-alpha-D-glucose(2-) -> dTDP-4-dehydro-6-deoxy-L-mannose(2-) | cytosol | 5.1.3.13 | - | -
TECA5S140: myristoyl-lipoteichoic acid synthesis (n=24), linked, N-acetylglucosamine substituted | Myristoyllipoteichoic acid (n=24), linked, unsubstituted + 24 UDP-N-acetyl-alpha-D-glucosamine(2-) <-> 24 H+ + Myristoyllipoteichoic acid (n=24), linked, N-acetyl-D-glucosamine + 24 UDP | cytosol | 2.7.8.- | BD88_RS02855 | -
TECA5S160: palmitoyl-lipoteichoic acid synthesis (n=24), linked, N-acetylglucosamine substituted | Palmitoyllipoteichoic acid (n=24), linked, unsubstituted + 24 UDP-N-acetyl-alpha-D-glucosamine(2-) <-> 24 H+ + Palmitoyllipoteichoic acid (n=24), linked, N-acetyl-D-glucosamine + 24 UDP | cytosol | 2.7.8.- | BD88_RS02855 | -
TECA5S180: stearoyl-lipoteichoic acid synthesis (n=24), linked, N-acetylglucosamine substituted | Stearoyllipoteichoic acid (n=24), linked, unsubstituted + 24 UDP-N-acetyl-alpha-D-glucosamine(2-) <-> 24 H+ + Stearoyllipoteichoic acid (n=24), linked, N-acetyl-D-glucosamine + 24 UDP | cytosol | 2.7.8.- | BD88_RS02855 | -
TECA5SAI15: anteisopentadecanoyl-lipoteichoic acid synthesis (n=24), linked, N-acetylglucosamine substituted | Anteisopentadecanoyllipoteichoic acid (n=24), linked, unsubstituted + 24 UDP-N-acetyl-alpha-D-glucosamine(2-) <-> Anteisopentadecanoyllipoteichoic acid (n=24), linked, N-acetyl-D-glucosamine + 24 H+ + 24 UDP | cytosol | 2.7.8.- | BD88_RS02855 | -
TECA5SAI17: anteisoheptadecanoyl-lipoteichoic acid synthesis (n=24), linked, N-acetylglucosamine substituted | Anteisoheptadecanoyllipoteichoic acid (n=24), linked, unsubstituted + 24 UDP-N-acetyl-alpha-D-glucosamine(2-) <-> Anteisoheptadecanoyllipoteichoic acid (n=24), linked, N-acetyl-D-glucosamine + 24 H+ + 24 UDP | cytosol | 2.7.8.- | BD88_RS02855 | -
TECA5SI14: isotetradecanoyl-lipoteichoic acid synthesis (n=24), linked, N-acetylglucosamine substituted | Isotetradecanoyllipoteichoic acid (n=24), linked, unsubstituted + 24 UDP-N-acetyl-alpha-D-glucosamine(2-) <-> 24 H+ + Isotetradecanoyllipoteichoic acid (n=24), linked, N-acetyl-D-glucosamine + 24 UDP | cytosol | 2.7.8.- | BD88_RS02855 | -
TECA5SI15: isopentadecanoyl-lipoteichoic acid synthesis (n=24), linked, N-acetylglucosamine substituted | Isopentadecanoyllipoteichoic acid (n=24), linked, unsubstituted + 24 UDP-N-acetyl-alpha-D-glucosamine(2-) <-> 24 H+ + Isopentadecanoyllipoteichoic acid (n=24), linked, N-acetyl-D-glucosamine + 24 UDP | cytosol | 2.7.8.- | BD88_RS02855 | -
TECA5SI16: isohexadecanoyl-lipoteichoic acid synthesis (n=24), linked, N-acetylglucosamine substituted | Isohexadecanoyllipoteichoic acid (n=24), linked, unsubstituted + 24 UDP-N-acetyl-alpha-D-glucosamine(2-) <-> 24 H+ + Isohexadecanoyllipoteichoic acid (n=24), linked, N-acetyl-D-glucosamine + 24 UDP | cytosol | 2.7.8.- | BD88_RS02855 | -
TECA5SI17: isoheptadecanoyl-lipoteichoic acid synthesis (n=24), linked, N-acetylglucosamine substituted | Isoheptadecanoyllipoteichoic acid (n=24), linked, unsubstituted + 24 UDP-N-acetyl-alpha-D-glucosamine(2-) <-> 24 H+ + Isoheptadecanoyllipoteichoic acid (n=24), linked, N-acetyl-D-glucosamine + 24 UDP | cytosol | 2.7.8.- | BD88_RS02855 | -
UAPGR: UDP-N-acetylenolpyruvoylglucosamine reductase | H+ + NADPH + UDP-N-acetyl-3-O-(1-carboxyvinyl)-D-glucosamine -> NADP+ + UDP-N-acetylmuramate | cytosol | 1.1.1.158 | WP_001016661.1 or BD88_RS01930 | -
UAMAS: UDP-N-acetylmuramoyl-L-alanine synthetase | L-alanine + ATP + UDP-N-acetylmuramate -> ADP + H+ + phosphate + UDP-N-acetylmuramoyl-L-alanine | cytosol | 6.3.2.8 | BD88_RS24425 or (WP_000044849.1 or WP_000919231.1) | -
UAMAGS: UDP-N-acetylmuramoyl-L-alanyl-D-glutamate synthetase | ATP + D-Glutamate + UDP-N-acetylmuramoyl-L-alanine -> ADP + H+ + phosphate + UDP-N-acetylmuramoyl-L-alanyl-D-glutamate | cytosol | 6.3.2.9 | BD88_RS24440 | -
AMAGLL: UDP-N-acetylmuramoyl-L-alanyl-D-glutamate:L-lysine ligase | ATP + L-lysine + UDP-N-acetylmuramoyl-L-alanyl-D-glutamate <-> ADP + H+ + phosphate + UDP-N-acetylmuramoyl-L-alanyl-alpha-D-glutamyl-L-lysine | cytosol | - | BD88_RS07430 or WP_000192748.1 | -
UAAGDS: UDP-N-acetylmuramoyl-L-alanyl-D-glutamyl-meso-2,6-diaminopimelate synthetase | meso-2,6-Diaminoheptanedioate + ATP + UDP-N-acetylmuramoyl-L-alanyl-D-glutamate -> ADP + H+ + phosphate + UDP-N-acetylmuramoyl-L-alanyl-D-gamma-glutamyl-meso-2,6-diaminopimelate | cytosol | 6.3.2.13 | BD88_RS24455 | -
UGMDDS: UDP-N-acetylmuramoyl-L-alanyl-D-glutamyl-meso-2,6-diaminopimeloyl-D-alanyl-D-alanine synthetase | D-Alanyl-D-alanine + ATP + UDP-N-acetylmuramoyl-L-alanyl-D-gamma-glutamyl-meso-2,6-diaminopimelate -> ADP + H+ + phosphate + UDP-N-acetylmuramoyl-L-alanyl-D-glutamyl-meso-2,6-diaminopimeloyl-D-alanyl-D-alanine | cytosol | 6.3.2.15 | - | -
PAPPT3: phospho-N-acetylmuramoyl-pentapeptide-transferase (meso-2,6-diaminopimelate) | Undecaprenyl phosphate + UDP-N-acetylmuramoyl-L-alanyl-D-glutamyl-meso-2,6-diaminopimeloyl-D-alanyl-D-alanine -> Undecaprenyl-diphospho-N-acetylmuramoyl-L-alanyl-D-glutamyl-meso-2,6-diaminopimeloyl-D-alanyl-D-alanine + UMP | cytosol | 2.7.8.13 | WP_000964134.1 or BD88_RS24445 | -
UAGPT3: UDP-N-acetylglucosamine-N-acetylmuramyl-(pentapeptide)pyrophosphoryl-undecaprenol N-acetylglucosamine transferase | UDP-N-acetyl-alpha-D-glucosamine(2-) + Undecaprenyl-diphospho-N-acetylmuramoyl-L-alanyl-D-glutamyl-meso-2,6-diaminopimeloyl-D-alanyl-D-alanine -> H+ + Undecaprenyl-diphospho-N-acetylmuramoyl-(N-acetylglucosamine)-L-ala-D-glu-meso-2,6-diaminopimeloyl-D-ala-D-ala + UDP | cytosol | 2.4.1.227 | WP_001275836.1 or BD88_RS24430 | -
GLNSP3: glutamine synthetase (uaagmda) | ATP + Ammonium + Undecaprenyl-diphospho-N-acetylmuramoyl-(N-acetylglucosamine)-L-ala-D-glu-meso-2,6-diaminopimeloyl-D-ala-D-ala -> ADP + H+ + phosphate + Undecaprenyl-diphospho-N-acetylmuramoyl-(N-acetylglucosamine)-L-alanyl-D-glutaminyl-meso-2,6-diaminopimeloyl-D-alanyl-D-alanine | cytosol | 6.3.1.2 | BD88_RS02455 | -
PEPGLY: Peptidoglycan subunit synthesis | Peptidoglycan polymer (n-1 subunits) + H+ + Undecaprenyl-diphospho-N-acetylmuramoyl-(N-acetylglucosamine)-L-ala-D-glu-meso-2,6-diaminopimeloyl-D-ala-D-ala -> Peptidoglycan polymer (n subunits) + CO2 + Undecaprenyl diphosphate | cytosol | - | BD88_RS24150 or BD88_RS05210 | -
UDCPDP: undecaprenyl-diphosphatase | H2O + Undecaprenyl diphosphate -> H+ + phosphate + Undecaprenyl phosphate | cytosol | 3.6.1.27 | WP_001281927.1 or WP_001301859.1 or BD88_RS06705 | -
ACGAMT: UDP-N-acetylglucosamine:undecaprenylphosphate N-acetylglucosamine -1-phosphate transferase | UDP-N-acetyl-alpha-D-glucosamine(2-) + Undecaprenyl phosphate -> UMP + Undecaprenyl diphospho N-acetyl-glucosamine | cytosol | 2.7.8.33 | BD88_RS02855 | -
PAPPT2: phospho-N-acetylmuramoyl-pentapeptide-transferase (gamma-glutamate) | UDP-N-acetylmuramoyl-L-alanyl-gamma-D-glutamyl-L-lysyl-D-alanyl-D-alanine + Undecaprenyl phosphate -> Undecaprenyl-diphospho-N-acetylmuramoyl-L-alanyl-gamma-D-glutamyl-L-lysyl-D-alanyl-D-alanine + UMP | cytosol | 2.7.8.13 | WP_000964134.1 or BD88_RS24445 | -
UAGPT2: UDP-N-acetylglucosamine-N-acetylmuramyl-(pentapeptide)pyrophosphoryl-undecaprenol N-acetylglucosamine transferase | Undecaprenyl-diphospho-N-acetylmuramoyl-L-alanyl-gamma-D-glutamyl-L-lysyl-D-alanyl-D-alanine + UDP-N-acetyl-alpha-D-glucosamine(2-) -> H+ + Undecaprenyl-diphospho-N-acetylmuramoyl-(N-acetylglucosamine)-L-alanyl-gamma-D-glutamyl-L-lysyl-D-alanyl-D-alanine + UDP | cytosol | 2.4.1.227 | WP_001275836.1 or BD88_RS24430 | -
GLNSP2: glutamine synthetase (uaaGgla) | ATP + Ammonium + Undecaprenyl-diphospho-N-acetylmuramoyl-(N-acetylglucosamine)-L-alanyl-gamma-D-glutamyl-L-lysyl-D-alanyl-D-alanine -> ADP + H+ + phosphate + Undecaprenyl-diphospho-N-acetylmuramoyl-(N-acetylglucosamine)-L-alanyl-D-isoglutaminyl-L-lysyl-D-alanyl-D-alanine | cytosol | 6.3.1.2 | BD88_RS02455 | -
UDCPDPS: Undecaprenyl diphosphate synthase | Farnesyl diphosphate + 8 Isopentenyl diphosphate -> 8 Diphosphate + Undecaprenyl diphosphate | cytosol | 2.5.1.31 | BD88_RS24035 | -
URFGTT | 2-Octaprenyl-6-methoxy-1,4-benzoquinone + S-Adenosyl-L-methionine -> 2-Octaprenyl-3-methyl-6-methoxy-1,4-benzoquinone + S-Adenosyl-L-homocysteine + H+ | cytosol | 2.1.1.- | 1005441.3.4850_13.peg | -

Genes: BD88_RS02855, BD88_RS07430, WP_000192748.1, BD88_RS24445, WP_000964134.1, WP_000769961.1, BD88_RS09675, BD88_RS09680, WP_000372370.1, BD88_RS17635, WP_000423729.1, BD88_RS05305, 1005441.3.4757_5_4.peg, BD88_RS02455, WP_001272796.1, BD88_RS01570, BD88_RS06695, BD88_RS18270, BD88_RS24150, BD88_RS05210, 1005441.3.4090_3.peg, BD88_RS02825, BD88_RS02820, BD88_RS24455, WP_001275836.1, BD88_RS24430, BD88_RS24440, BD88_RS24425, WP_000044849.1, WP_000919231.1, WP_001016661.1, BD88_RS01930, WP_001281927.1, WP_001301859.1, BD88_RS06705, BD88_RS24035, 1005441.3.4850_13.peg